Aminosugar metabolism in Salmonella enterica subsp enterica serovar Montevideo str SARB31
Subsystem of AGORA2 Salmonella enterica subsp enterica serovar Montevideo str SARB31, a genome-scale metabolic model of Salmonella enterica subsp enterica serovar Montevideo str SARB31, version 2.01. It holds 19 reactions and 29 genes.

- N-acetyl-D-glucosamine + ATP => N-acetyl-D-glucosamine 6-phosphate(2-) + ADP + H+ in the cytosol. N-Acetylglucosamine Kinase (EC 2.7.1.59), no gene assigned.
- N-acetyl-D-glucosamine 6-phosphate(2-) <=> N-Acetyl-D-glucosamine 1-phosphate in the cytosol. Phosphoacetylglucosamine Mutase (EC 5.4.2.3), encoded by WP_000816452.1 or SEEM031_RS31200.
- N-Acetyl-D-glucosamine 1-phosphate + H+ + UTP => Diphosphate + UDP-N-acetyl-alpha-D-glucosamine(2-) in the cytosol. UDP-N-Acetylglucosamine Diphosphorylase (EC 2.7.7.23), encoded by 749952.3.3311_5_4.peg.
- UDP-N-acetyl-alpha-D-glucosamine(2-) <=> UDP-N-acetyl-D-mannosamine in the cytosol. UDP-N-acetylglucosamine 2-epimerase (EC 5.1.3.14), encoded by SEEM031_RS37010.
- H2O + 2 NAD+ + UDP-N-acetyl-D-mannosamine => 3 H+ + 2 NADH + UDP-N-acetyl-D-mannosaminouronate in the cytosol. UDP-N-acetyl-D-mannosamine oxidoreductase (EC 1.1.1.336), encoded by WP_000011229.1 or SEEM031_RS37015.
- H2O + UDP-N-acetyl-alpha-D-glucosamine(2-) <=> N-acetyl-D-mannosamine + H+ + UDP in the cytosol. UDP-N-acetyl-D-glucosamine 2-epimerase (Hydrolysis) (EC 3.2.1.183, 5.1.3.14, 5.1.3.7), encoded by SEEM031_RS37010.
- N-acetyl-D-mannosamine + ATP => N-acetyl-D-mannosamine 6-phosphate(2-) + ADP + H+ in the cytosol. N-Acetyl-D-Mannosamine Kinase (EC 2.7.1.60), encoded by SEEM031_RS29855 or WP_000208972.1.
- N-acetyl-D-mannosamine 6-phosphate(2-) <=> N-acetyl-D-glucosamine 6-phosphate(2-) in the cytosol. N-acetylmannosamine 6-phosphate epimerase (EC 5.1.3.9), encoded by SEEM031_RS29860 or WP_000054449.1 or SEEM031_RS28395 or WP_000054244.1.
- N-acetyl-D-glucosamine 6-phosphate(2-) + H2O => Acetate + D-Glucosamine 6-phosphate in the cytosol. N-Acetylglucosamine-6-Phosphate Deacetylase (EC 3.5.1.25), encoded by WP_000271186.1 or SEEM031_RS41250.
- D-Glucosamine 6-phosphate + H2O => D-Fructose 6-phosphate + Ammonium in the cytosol. Glucosamine-6-Phosphate Deaminase (EC 3.5.99.6), encoded by WP_001237059.1 or SEEM031_RS41245.
- D-Fructose 6-phosphate + L-glutamine => D-Glucosamine 6-phosphate + L-glutamate in the cytosol. Glutamine-Fructose-6-Phosphate Transaminase (EC 2.6.1.16), encoded by 749952.3.1664.peg or 749952.3.3312.peg.
- N-acetyl-D-mannosamine + phosphate <=> N-acetyl-D-mannosamine 6-phosphate(2-) + H2O in the cytosol. N-Acetyl-D-mannosamine 6-phosphate hydrolase, encoded by WP_000830105.1.
- UDP-N-acetyl-alpha-D-glucosamine(2-) <=> UDP-N-acetyl-D-galactosamine(2-) in the cytosol. UDP-N-Acetylglucosamine 4-Epimerase (EC 5.1.3.7), encoded by SEEM031_RS26855 or (WP_001265465.1 or SEEM031_RS26855).
- (R)-3-Hydroxytetradecanoyl-[acyl-carrier protein] + UDP-N-acetyl-alpha-D-glucosamine(2-) <=> acyl carrier protein + UDP-3-O-(3-hydroxytetradecanoyl)-N-acetylglucosamine in the cytosol. UDP-N-acetylglucosamine acyltransferase (EC 2.3.1.129), encoded by SEEM031_RS37710 or WP_000565950.1.
- Phosphoenolpyruvate + UDP-N-acetyl-alpha-D-glucosamine(2-) <=> phosphate + UDP-N-acetyl-3-O-(1-carboxyvinyl)-D-glucosamine in the cytosol. UDP-N-acetylglucosamine 1-carboxyvinyltransferase (EC 2.5.1.7), encoded by WP_000357288.1 or SEEM031_RS29705.
- N-acetylneuraminate => N-acetyl-D-mannosamine + Pyruvate in the cytosol. N-Acetylneuraminate lyase (EC 4.1.3.3), encoded by (SEEM031_RS29870 or WP_001029667.1) or (SEEM031_RS29870 or WP_001029667.1).
- CDPglucose => CDP-4-dehydro-6-deoxy-D-glucose + H2O in the cytosol. CDPglucose 4,6-hydro-lyase (EC 4.2.1.45), encoded by WP_001115217.1 or SEEM031_RS26925.
- UDP-glucosamine <=> UDP-galactosamine in the cytosol. UDPglucosamine 4-epimerase, encoded by WP_001265465.1 or SEEM031_RS26855.
- ATP + D-Glucosamine => ADP + D-Glucosamine 6-phosphate + H+ in the cytosol. Hexokinase (D-Glucosamine:ATP) (EC 2.7.1.1, 2.7.1.8), no gene assigned.

Genes: WP_000816452.1, SEEM031_RS31200, SEEM031_RS29870, WP_001029667.1, WP_000271186.1, SEEM031_RS41250, SEEM031_RS29860, WP_000054449.1, SEEM031_RS28395, WP_000054244.1, SEEM031_RS29855, WP_000208972.1, WP_000830105.1, WP_001115217.1, SEEM031_RS26925, WP_001265465.1, SEEM031_RS26855, WP_001237059.1, SEEM031_RS41245, 749952.3.1664.peg, 749952.3.3312.peg, WP_000011229.1, SEEM031_RS37015, SEEM031_RS37010, SEEM031_RS37710, WP_000565950.1, WP_000357288.1, SEEM031_RS29705, 749952.3.3311_5_4.peg